Pathway: Carbon fixation in photosynthetic organisms - Achromobacter sp. HNDS-1
KEGG pathway achh00710
Organism: Achromobacter sp. HNDS-1 (Prokaryotes > Bacteria > Betaproteobacteria > Achromobacter)
Projected from a reference pathway through KEGG orthologs, so not all of it need apply to this organism.
Only part of this genome's gene assignments is listed here.
Class: Metabolism > Energy metabolism

CAM (Crassulacean acid metabolism), dark (module M00168, complete in this genome)
1) Phosphoenolpyruvate + CO2 => Oxaloacetate. Orthophosphate + Oxaloacetate <=> H2O + Phosphoenolpyruvate + CO2 (R00345, EC 4.1.1.31). Catalysed by phosphoenolpyruvate carboxylase: ppc (ABFG95_12560).
2) Oxaloacetate => (S)-Malate. (S)-Malate + NAD+ <=> Oxaloacetate + NADH + H+ (R00342, EC 1.1.1.37). Catalysed by malate dehydrogenase: ABFG95_21750.

Reductive pentose phosphate cycle (Calvin cycle) (module M00165, partly present)
1) CO2 + D-Ribulose 1,5-bisphosphate => 3-Phospho-D-glycerate. Reaction R00024.
2) 3-Phospho-D-glycerate => 3-Phospho-D-glyceroyl phosphate. Reaction R01512.
3) 3-Phospho-D-glyceroyl phosphate => D-Glyceraldehyde 3-phosphate. D-Glyceraldehyde 3-phosphate + Orthophosphate + NAD+ <=> 3-Phospho-D-glyceroyl phosphate + NADH + H+ (R01061, EC 1.2.1.12). Catalysed by glyceraldehyde 3-phosphate dehydrogenase (phosphorylating): gap (ABFG95_09010).
4) D-Glyceraldehyde 3-phosphate <=> Glycerone phosphate (R01015, EC 5.3.1.1). Catalysed by triosephosphate isomerase (TIM): tpiA (ABFG95_20640).
5) D-Glyceraldehyde 3-phosphate + Glycerone phosphate => D-Fructose 1,6-bisphosphate. D-Fructose 1,6-bisphosphate <=> Glycerone phosphate + D-Glyceraldehyde 3-phosphate (R01068, EC 4.1.2.13). Catalysed by fructose-bisphosphate aldolase, class II: fba (ABFG95_08760).
6) D-Fructose 1,6-bisphosphate => D-Fructose 6-phosphate. Reaction R00762.
7) D-Fructose 6-phosphate + D-Glyceraldehyde 3-phosphate <=> D-Erythrose 4-phosphate + D-Xylulose 5-phosphate (R01067, EC 2.2.1.1). Catalysed by transketolase: ABFG95_04975, tkt (ABFG95_09015).
8) D-Erythrose 4-phosphate + Glycerone phosphate => Sedoheptulose 1,7-bisphosphate. Sedoheptulose 1,7-bisphosphate <=> Glycerone phosphate + D-Erythrose 4-phosphate (R01829, EC 4.1.2.13). Catalysed by fructose-bisphosphate aldolase, class II: fba.
9) From the product of step 7: D-Erythrose 4-phosphate + D-Fructose 6-phosphate => Sedoheptulose 7-phosphate + D-Glyceraldehyde 3-phosphate. Sedoheptulose 7-phosphate + D-Glyceraldehyde 3-phosphate <=> D-Erythrose 4-phosphate + D-Fructose 6-phosphate (R08575, EC 2.2.1.2). Catalysed by transaldolase: tal (ABFG95_08420); transaldolase / glucose-6-phosphate isomerase: ABFG95_28205.
10) From the product of step 8: Sedoheptulose 1,7-bisphosphate => Sedoheptulose 7-phosphate. Reaction R01845.
11) Sedoheptulose 7-phosphate + D-Glyceraldehyde 3-phosphate <=> D-Ribose 5-phosphate + D-Xylulose 5-phosphate (R01641, EC 2.2.1.1). Catalysed by transketolase: ABFG95_04975, tkt.
12) D-Ribose 5-phosphate <=> D-Ribulose 5-phosphate (R01056, EC 5.3.1.6). Catalysed by ribose 5-phosphate isomerase A: rpiA (ABFG95_23585).
13) From the product of step 11: D-Xylulose 5-phosphate => D-Ribulose 5-phosphate. D-Ribulose 5-phosphate <=> D-Xylulose 5-phosphate (R01529, EC 5.1.3.1). Catalysed by ribulose-phosphate 3-epimerase: rpe (ABFG95_16645).
14) D-Ribulose 5-phosphate => D-Ribulose 1,5-bisphosphate. Reaction R01523.

Further reactions
(S)-Malate <=> Pyruvate + CO2. (S)-Malate + NADP+ <=> Pyruvate + CO2 + NADPH + H+ (R00216, EC 1.1.1.40). Catalysed by malate dehydrogenase (oxaloacetate-decarboxylating)(NADP+): ABFG95_09785, ABFG95_21800.

Modules complete in this genome
CAM (Crassulacean acid metabolism), dark (M00168)
